2-Oxocarboxylic acid metabolism - Ehrlichia chaffeensis Liberty
KEGG pathway echl01210
Organism: Ehrlichia chaffeensis Liberty (Prokaryotes > Bacteria > Alphaproteobacteria > Ehrlichia)
Projected from a reference pathway through KEGG orthologs, so not all of it need apply to this organism.
Class: Pathway map

2-Oxocarboxylic acids, also called 2-oxo acids and alpha-keto acids, are the most elementary set of metabolites that includes pyruvate (2-oxopropanoate), 2-oxobutanoate, oxaloacetate (2-oxosuccinate) and 2-oxoglutarate. This diagram illustrates the architecture of chain extension and modification reaction modules for 2-oxocarboxylic acids. The chain extension module RM001 is a tricarboxylic pathway where acetyl-CoA derived carbon is used to extend the chain length by one. The chain modification modules RM002 (including RM032) and RM033, together with a reductive amination step (RC00006 or RC00036), generate basic and branched-chain amino acids, respectively. The modification module RM030 is used in the biosynthesis of glucosinolates, a class of plant secondary metabolites, for conversion to oxime followed by addition of thio-glucose moiety. Furthermore, the chain extension from 2-oxoadipate to 2-oxosuberate is followed by coenzyme B biosynthesis in methonogenic archaea.

Citrate cycle, first carbon oxidation, oxaloacetate => 2-oxoglutarate (module M00010, complete in this genome)
1) Oxaloacetate + Acetyl-CoA => Citrate. Citrate + CoA <=> Acetyl-CoA + H2O + Oxaloacetate (R00351, EC 2.3.3.1). Catalysed by citrate synthase: gltA (ECHLIB_0970).
2) Citrate => Isocitrate. Citrate <=> cis-Aconitate + H2O (R01325, EC 4.2.1.3). Catalysed by aconitate hydratase A / 2-methylisocitrate dehydratase: ECHLIB_0135. Then: Isocitrate <=> cis-Aconitate + H2O (R01900, EC 4.2.1.3). Catalysed by aconitate hydratase A / 2-methylisocitrate dehydratase: ECHLIB_0135. Alternatively: Citrate <=> Isocitrate (R01324, EC 4.2.1.3). Catalysed by aconitate hydratase A / 2-methylisocitrate dehydratase: ECHLIB_0135.
3) Isocitrate => 2-Oxoglutarate. Isocitrate + NADP+ <=> Oxalosuccinate + NADPH + H+ (R01899, EC 1.1.1.42). Catalysed by isocitrate dehydrogenase: icd (ECHLIB_0069). Then: Oxalosuccinate <=> 2-Oxoglutarate + CO2 (R00268, EC 1.1.1.42). Catalysed by isocitrate dehydrogenase: icd. Alternatively: Isocitrate + NADP+ <=> 2-Oxoglutarate + CO2 + NADPH + H+ (R00267, EC 1.1.1.42). Catalysed by isocitrate dehydrogenase: icd.

Ornithine biosynthesis, glutamate => ornithine (module M00028, complete in this genome)
1) L-Glutamate => N-Acetyl-L-glutamate. Acetyl-CoA + L-Glutamate <=> CoA + N-Acetyl-L-glutamate (R00259, EC 2.3.1.1). Catalysed by glutamate N-acetyltransferase / amino-acid N-acetyltransferase: argJ (ECHLIB_0458).
2) N-Acetyl-L-glutamate => N-Acetyl-L-glutamate 5-phosphate. ATP + N-Acetyl-L-glutamate <=> ADP + N-Acetyl-L-glutamate 5-phosphate (R02649, EC 2.7.2.8). Catalysed by acetylglutamate kinase: argB (ECHLIB_0538).
3) N-Acetyl-L-glutamate 5-phosphate => N-Acetyl-L-glutamate 5-semialdehyde. N-Acetyl-L-glutamate 5-semialdehyde + Orthophosphate + NADP+ <=> N-Acetyl-L-glutamate 5-phosphate + NADPH + H+ (R03443, EC 1.2.1.38). Catalysed by N-acetyl-gamma-glutamyl-phosphate reductase: argC (ECHLIB_0144).
4) N-Acetyl-L-glutamate 5-semialdehyde => N-Acetylornithine. N-Acetylornithine + 2-Oxoglutarate <=> N-Acetyl-L-glutamate 5-semialdehyde + L-Glutamate (R02283, EC 2.6.1.11). Catalysed by acetylornithine/N-succinyldiaminopimelate aminotransferase: argD (ECHLIB_0261).
5) N-Acetylornithine => L-Ornithine. N-Acetylornithine + L-Glutamate <=> L-Ornithine + N-Acetyl-L-glutamate (R02282, EC 2.3.1.35). Catalysed by glutamate N-acetyltransferase / amino-acid N-acetyltransferase: argJ.

Further reactions
  L-Aspartate => 4-Phospho-L-aspartate. ATP + L-Aspartate <=> ADP + 4-Phospho-L-aspartate (R00480, EC 2.7.2.4). Catalysed by aspartate kinase: ECHLIB_0160.
  4-Phospho-L-aspartate => L-Aspartate 4-semialdehyde. L-Aspartate 4-semialdehyde + Orthophosphate + NADP+ <=> 4-Phospho-L-aspartate + NADPH + H+ (R02291, EC 1.2.1.11). Catalysed by aspartate-semialdehyde dehydrogenase: asd (ECHLIB_0016).
  Links 2-Oxoglutarate + L-Phenylalanine and L-Glutamate + Phenylpyruvate. L-Phenylalanine + 2-Oxoglutarate <=> Phenylpyruvate + L-Glutamate (R00694, EC 2.6.1.1). Catalysed by aspartate aminotransferase: ECHLIB_0400.
  Links 2-Oxoglutarate + L-Tyrosine and L-Glutamate + 3-(4-Hydroxyphenyl)pyruvate. L-Tyrosine + 2-Oxoglutarate <=> 3-(4-Hydroxyphenyl)pyruvate + L-Glutamate (R00734, EC 2.6.1.1). Catalysed by aspartate aminotransferase: ECHLIB_0400.
  2-Oxoglutarate => Succinyl-CoA. 2-Oxoglutarate + CoA + NAD+ <=> Succinyl-CoA + CO2 + NADH + H+ (R08549, EC 1.2.1.105). Catalysed by 2-oxoglutarate dehydrogenase E1 component: sucA (ECHLIB_0311); dihydrolipoyl dehydrogenase: ECHLIB_0166, ECHLIB_0615; 2-oxoglutarate dehydrogenase E2 component (dihydrolipoamide succinyltransferase): sucB (ECHLIB_0109).
  2-Oxoadipate => Glutaryl-CoA. 2-Oxoadipate + CoA + NAD+ <=> Glutaryl-CoA + CO2 + NADH + H+ (R01933, EC 1.2.1.-). Catalysed by dihydrolipoyl dehydrogenase: ECHLIB_0166, ECHLIB_0615; 2-oxoglutarate dehydrogenase E2 component (dihydrolipoamide succinyltransferase): sucB.
  Pyruvate => Acetyl-CoA. Pyruvate + CoA + NAD+ <=> Acetyl-CoA + CO2 + NADH + H+ (R00209, EC 1.2.1.104). Catalysed by pyruvate dehydrogenase E1 component subunit alpha: pdhA (ECHLIB_0877); pyruvate dehydrogenase E1 component subunit beta: ECHLIB_0943; dihydrolipoyl dehydrogenase: ECHLIB_0166, ECHLIB_0615; pyruvate dehydrogenase E2 component (dihydrolipoyllysine-residue acetyltransferase): ECHLIB_0988.
  3-Methyl-2-oxobutanoic acid => 2-Methylpropanoyl-CoA. 3-Methyl-2-oxobutanoic acid + CoA + NAD+ <=> 2-Methylpropanoyl-CoA + CO2 + NADH + H+ (R01210, EC 1.2.1.25). Catalysed by dihydrolipoyl dehydrogenase: ECHLIB_0166, ECHLIB_0615.
  (S)-3-Methyl-2-oxopentanoic acid => (S)-2-Methylbutanoyl-CoA. (S)-3-Methyl-2-oxopentanoic acid + CoA + NAD+ <=> (S)-2-Methylbutanoyl-CoA + CO2 + NADH + H+ (R03171, EC 1.2.1.25). Catalysed by dihydrolipoyl dehydrogenase: ECHLIB_0166, ECHLIB_0615.
  Oxaloacetate <=> L-Aspartate. L-Aspartate + 2-Oxoglutarate <=> Oxaloacetate + L-Glutamate (R00355, EC 2.6.1.1). Catalysed by aspartate aminotransferase: ECHLIB_0400.
  4-Methyl-2-oxopentanoate => 3-Methylbutanoyl-CoA. 4-Methyl-2-oxopentanoate + CoA + NAD+ <=> 3-Methylbutanoyl-CoA + CO2 + NADH + H+ (R01651, EC 1.2.1.25). Catalysed by dihydrolipoyl dehydrogenase: ECHLIB_0166, ECHLIB_0615.

Modules complete in this genome
  Ornithine biosynthesis, glutamate => ornithine (M00028)
  Citrate cycle, first carbon oxidation, oxaloacetate => 2-oxoglutarate (M00010)
  Pyruvate oxidation, pyruvate => acetyl-CoA (M00307)

Related pathways
  Citrate cycle (TCA cycle); Arginine biosynthesis; Alanine, aspartate and glutamate metabolism; Glycine, serine and threonine metabolism; Cysteine and methionine metabolism; Lysine biosynthesis; Lysine degradation; Pyruvate metabolism; Propanoate metabolism; Methane metabolism
